Sulfur metabolism in Pluralibacter gergoviae
Subsystem of KBase model GCF_000757785.1, a genome-scale metabolic model of Pluralibacter gergoviae. It holds 5 reactions and 6 genes.
The model file names no subsystems; reactions are grouped by the subsystem or pathway that their identifiers have in BiGG, VMH, KEGG or MetaCyc, so a group may be only a fragment of its pathway.

1. AMP,sulfite:thioredoxin-disulfide oxidoreductase(adenosine-5'-phosphosulfate-forming), EC 1.8.4.10
   APS + trdrd -> AMP + H+ + Sulfite + trdox  (cytosol)
   Genes: LG71_RS09285
   KEGG R07176

2. thiosulfate:cyanide sulfurtranserase, EC 2.8.1.1
   HCN + H2S2O3 <-> H+ + Sulfite + Thiocyanate  (cytosol)
   Genes: LG71_RS03035
   KEGG R01931

3. hydrogen-sulfide:NADP+ oxidoreductase, EC 1.8.1.2, 1.8.2.2
   3 H2O + 3 NADP + H2S <-> 3 NADPH + 3 H+ + Sulfite  (cytosol)
   Genes: LG71_RS09275 and LG71_RS09280
   KEGG R00858

4. adenosine 3',5'-bisphosphate,sulfite:oxidized-thioredoxin oxidoreductase (3'-phosphoadenosine-5'-phosphosulfate -forming), EC 1.8.4.8
   3-phosphoadenylylsulfate + trdrd -> Adenosine 3-5-bisphosphate + H+ + Sulfite + trdox  (cytosol)
   Genes: LG71_RS09285
   KEGG R02021

5. FMNH2-dependent monooxygenase (methanesulfonate), EC 1.14.14.34
   O2 + FMNH2 + methanesulfonate -> H2O + FMN + Formaldehyde + H+ + Sulfite  (cytosol)
   Genes: LG71_RS19415 and LG71_RS09140